EMBL GEMs Pseudomonas aeruginosa PAO1: Threonine and Lysine Metabolism
Organism: Pseudomonas aeruginosa PAO1
13 reactions and 19 genes.
The model file names no subsystems; reactions are grouped by the subsystem or pathway that their identifiers have in BiGG, VMH, KEGG or MetaCyc, so a group may be only a fragment of its pathway.

1. Aspartate-semialdehyde dehydrogenase, EC 1.2.1.11
   L-Aspartate 4-semialdehyde + NADP+ + Phosphate ⇌ 4-Phospho-L-aspartate + H+ + NADPH  (cytosol)
   Genes: PA3116 [NP_251806_1]

2. Aspartate kinase, EC 2.7.2.4
   L-Aspartate + ATP ⇌ 4-Phospho-L-aspartate + ADP  (cytosol)
   Genes: lysC [NP_249595_1]

3. L-allo-threonine dehydrogenase, EC 1.1.1.381
   L-Allo-threonine + NADP+ ⇌ L-2-Amino-3-oxobutanoate + H+ + NADPH  (cytosol)
   Genes: PA1330 [NP_250021_1] or PA4907 [NP_253594_1]

4. Dihydrodipicolinate synthase
   L-Aspartate 4-semialdehyde + Pyruvate → 2,3-Dihydrodipicolinate + H+ + 2 H2O  (cytosol)
   Genes: PA0223 [NP_248914_1] or dapA [NP_249701_1]

5. Dihydrodipicolinate reductase (NADPH), EC 1.3.1.26
   2,3-Dihydrodipicolinate + H+ + NADPH → NADP+ + 2,3,4,5-Tetrahydrodipicolinate  (cytosol)
   Genes: dapB [NP_253447_1]

6. Tetrahydrodipicolinate succinylase, EC 2.3.1.117
   H2O + Succinyl-CoA + 2,3,4,5-Tetrahydrodipicolinate → CoA + N-Succinyl-2-L-amino-6-oxoheptanedioate  (cytosol)
   Genes: dapD [NP_252356_1] or PA3853 [NP_252542_1]

7. Succinyldiaminopimelate transaminase, EC 2.6.1.17
   2-Oxoglutarate + N-Succinyl-LL-2,6-diaminoheptanedioate ⇌ L-Glutamate + N-Succinyl-2-L-amino-6-oxoheptanedioate  (cytosol)
   Genes: PA0268 [NP_248959_1] or PA0530 [NP_249221_1] or PA3659 [NP_252349_1]

8. Homoserine kinase, EC 2.7.1.39
   ATP + L-Homoserine → ADP + H+ + O-Phospho-L-homoserine  (cytosol)
   Genes: thrB [NP_254182_1]

9. Threonine synthase, EC 4.2.3.1
   H2O + O-Phospho-L-homoserine → Phosphate + L-Threonine  (cytosol)
   Genes: thrC [NP_252424_1]

10. Succinyl-diaminopimelate desuccinylase, EC 3.5.1.18
   H2O + N-Succinyl-LL-2,6-diaminoheptanedioate → LL-2,6-Diaminoheptanedioate + Succinate  (cytosol)
   Genes: dapE [NP_249853_1] or cpg2 [NP_251477_1]

11. Diaminopimelate epimerase, EC 5.1.1.7
   LL-2,6-Diaminoheptanedioate ⇌ Meso-2,6-Diaminoheptanedioate  (cytosol)
   Genes: dapF [NP_253965_1]

12. Diaminopimelate decarboxylase, EC 4.1.1.20
   Meso-2,6-Diaminoheptanedioate + H+ → CO2 + L-Lysine  (cytosol)
   Genes: lysA [NP_253964_1]

13. Lysine decarboxylase, EC 4.1.1.18
   H+ + L-Lysine → 1,5-Diaminopentane + CO2  (cytosol)
   Genes: ldcA [NP_250509_1]